Pathway: Biosynthesis of amino acids - Qipengyuania psychrotolerans
KEGG pathway qps01230
Organism: Qipengyuania psychrotolerans (Prokaryotes > Bacteria > Alphaproteobacteria > Qipengyuania)
Projected from a reference pathway through KEGG orthologs, so not all of it need apply to this organism.
Class: Pathway map

Valine/isoleucine biosynthesis, pyruvate => valine / 2-oxobutanoate => isoleucine (module M00019, complete in this genome)
(1) Pyruvate => (S)-2-Acetolactate. (S)-2-Acetolactate + CO2 <=> 2 Pyruvate (R00226, EC 2.2.1.6). Catalysed by acetolactate synthase I/II/III large subunit: ilvB (K3166_04840), K3166_07910; acetolactate synthase I/III small subunit: ilvN (K3166_04830).
(2) (S)-2-Acetolactate <=> 3-Hydroxy-3-methyl-2-oxobutanoic acid (R05071, EC 1.1.1.86). Catalysed by ketol-acid reductoisomerase: ilvC (K3166_04825).
(3) 3-Hydroxy-3-methyl-2-oxobutanoic acid => (R)-2,3-Dihydroxy-3-methylbutanoate. (R)-2,3-Dihydroxy-3-methylbutanoate + NADP+ <=> 3-Hydroxy-3-methyl-2-oxobutanoic acid + NADPH + H+ (R04440, EC 1.1.1.86). Catalysed by ketol-acid reductoisomerase: ilvC.
Alternative to steps 2-3: (S)-2-Acetolactate => (R)-2,3-Dihydroxy-3-methylbutanoate. (R)-2,3-Dihydroxy-3-methylbutanoate + NADP+ <=> (S)-2-Acetolactate + NADPH + H+ (R04439, EC 1.1.1.86). Catalysed by ketol-acid reductoisomerase: ilvC.
(4) (R)-2,3-Dihydroxy-3-methylbutanoate => 3-Methyl-2-oxobutanoic acid. (R)-2,3-Dihydroxy-3-methylbutanoate <=> 3-Methyl-2-oxobutanoic acid + H2O (R04441, EC 4.2.1.9). Catalysed by dihydroxy-acid dehydratase: ilvD (K3166_05590).
(5) 3-Methyl-2-oxobutanoic acid <=> L-Valine. L-Valine + 2-Oxoglutarate <=> 3-Methyl-2-oxobutanoic acid + L-Glutamate (R01214, EC 2.6.1.42). Catalysed by branched-chain amino acid aminotransferase: K3166_06250, K3166_07730.
(6) New starting compound: 2-Oxobutanoate => (S)-2-Aceto-2-hydroxybutanoate. Pyruvate + 2-Oxobutanoate <=> (S)-2-Aceto-2-hydroxybutanoate + CO2 (R08648, EC 2.2.1.6). Catalysed by acetolactate synthase I/II/III large subunit: ilvB, K3166_07910; acetolactate synthase I/III small subunit: ilvN.
(7) (S)-2-Aceto-2-hydroxybutanoate <=> (R)-3-Hydroxy-3-methyl-2-oxopentanoate (R05069, EC 1.1.1.86). Catalysed by ketol-acid reductoisomerase: ilvC.
(8) (R)-3-Hydroxy-3-methyl-2-oxopentanoate => (R)-2,3-Dihydroxy-3-methylpentanoate. (R)-2,3-Dihydroxy-3-methylpentanoate + NADP+ <=> (R)-3-Hydroxy-3-methyl-2-oxopentanoate + NADPH + H+ (R05068, EC 1.1.1.86). Catalysed by ketol-acid reductoisomerase: ilvC.
(9) (R)-2,3-Dihydroxy-3-methylpentanoate => (S)-3-Methyl-2-oxopentanoic acid. (R)-2,3-Dihydroxy-3-methylpentanoate <=> (S)-3-Methyl-2-oxopentanoic acid + H2O (R05070, EC 4.2.1.9). Catalysed by dihydroxy-acid dehydratase: ilvD.
(10) (S)-3-Methyl-2-oxopentanoic acid <=> L-Isoleucine. L-Isoleucine + 2-Oxoglutarate <=> (S)-3-Methyl-2-oxopentanoic acid + L-Glutamate (R02199, EC 2.6.1.42). Catalysed by branched-chain amino acid aminotransferase: K3166_06250, K3166_07730.

Lysine biosynthesis, succinyl-DAP pathway, aspartate => lysine (module M00016, complete in this genome)
(1) L-Aspartate => 4-Phospho-L-aspartate. ATP + L-Aspartate <=> ADP + 4-Phospho-L-aspartate (R00480, EC 2.7.2.4). Catalysed by aspartate kinase: K3166_11105.
(2) 4-Phospho-L-aspartate => L-Aspartate 4-semialdehyde. L-Aspartate 4-semialdehyde + Orthophosphate + NADP+ <=> 4-Phospho-L-aspartate + NADPH + H+ (R02291, EC 1.2.1.11). Catalysed by aspartate-semialdehyde dehydrogenase: K3166_05125.
(3) L-Aspartate 4-semialdehyde => (2S,4S)-4-Hydroxy-2,3,4,5-tetrahydrodipicolinate. L-Aspartate 4-semialdehyde + Pyruvate <=> (2S,4S)-4-Hydroxy-2,3,4,5-tetrahydrodipicolinate + H2O (R10147, EC 4.3.3.7). Catalysed by 4-hydroxy-tetrahydrodipicolinate synthase: dapA (K3166_07075).
(4) (2S,4S)-4-Hydroxy-2,3,4,5-tetrahydrodipicolinate => 2,3,4,5-Tetrahydrodipicolinate. 2,3,4,5-Tetrahydrodipicolinate + NAD+ + H2O <=> (2S,4S)-4-Hydroxy-2,3,4,5-tetrahydrodipicolinate + NADH + H+ (R04198, EC 1.17.1.8). Catalysed by 4-hydroxy-tetrahydrodipicolinate reductase: dapB (K3166_10610). Alternatively: 2,3,4,5-Tetrahydrodipicolinate + NADP+ + H2O <=> (2S,4S)-4-Hydroxy-2,3,4,5-tetrahydrodipicolinate + NADPH + H+ (R04199, EC 1.17.1.8). Catalysed by 4-hydroxy-tetrahydrodipicolinate reductase: dapB.
(5) 2,3,4,5-Tetrahydrodipicolinate => N-Succinyl-2-L-amino-6-oxoheptanedioate. Succinyl-CoA + 2,3,4,5-Tetrahydrodipicolinate + H2O <=> CoA + N-Succinyl-2-L-amino-6-oxoheptanedioate (R04365, EC 2.3.1.117). Catalysed by 2,3,4,5-tetrahydropyridine-2,6-dicarboxylate N-succinyltransferase: dapD (K3166_01235).
(6) N-Succinyl-2-L-amino-6-oxoheptanedioate => N-Succinyl-LL-2,6-diaminoheptanedioate. N-Succinyl-LL-2,6-diaminoheptanedioate + 2-Oxoglutarate <=> N-Succinyl-2-L-amino-6-oxoheptanedioate + L-Glutamate (R04475, EC 2.6.1.17). Catalysed by acetylornithine/N-succinyldiaminopimelate aminotransferase: K3166_00185.
(7) N-Succinyl-LL-2,6-diaminoheptanedioate => LL-2,6-Diaminoheptanedioate. N-Succinyl-LL-2,6-diaminoheptanedioate + H2O <=> Succinate + LL-2,6-Diaminoheptanedioate (R02734, EC 3.5.1.18). Catalysed by succinyl-diaminopimelate desuccinylase: dapE (K3166_10635).
(8) LL-2,6-Diaminoheptanedioate <=> meso-2,6-Diaminoheptanedioate (R02735, EC 5.1.1.7). Catalysed by diaminopimelate epimerase: dapF (K3166_07925).
(9) meso-2,6-Diaminoheptanedioate => L-Lysine. meso-2,6-Diaminoheptanedioate <=> L-Lysine + CO2 (R00451, EC 4.1.1.20). Catalysed by diaminopimelate decarboxylase: lysA (K3166_03030), K3166_05635.

Histidine biosynthesis, PRPP => histidine (module M00026, complete in this genome)
(1) 5-Phospho-alpha-D-ribose 1-diphosphate => 1-(5-Phospho-D-ribosyl)-ATP. 1-(5-Phospho-D-ribosyl)-ATP + Diphosphate <=> ATP + 5-Phospho-alpha-D-ribose 1-diphosphate (R01071, EC 2.4.2.17). Catalysed by ATP phosphoribosyltransferase: hisG (K3166_03545); ATP phosphoribosyltransferase regulatory subunit: K3166_03000.
(2) 1-(5-Phospho-D-ribosyl)-ATP => Phosphoribosyl-AMP. 1-(5-Phospho-D-ribosyl)-ATP + H2O <=> Phosphoribosyl-AMP + Diphosphate (R04035, EC 3.6.1.31). Catalysed by phosphoribosyl-ATP pyrophosphohydrolase: K3166_01320.
(3) Phosphoribosyl-AMP => 5-(5-Phospho-D-ribosylaminoformimino)-1-(5-phosphoribosyl)-imidazole-4-carboxamide. Phosphoribosyl-AMP + H2O <=> 5-(5-Phospho-D-ribosylaminoformimino)-1-(5-phosphoribosyl)-imidazole-4-carboxamide (R04037, EC 3.5.4.19). Catalysed by phosphoribosyl-AMP cyclohydrolase: hisI (K3166_06520).
(4) 5-(5-Phospho-D-ribosylaminoformimino)-1-(5-phosphoribosyl)-imidazole-4-carboxamide <=> N-(5'-Phospho-D-1'-ribulosylformimino)-5-amino-1-(5''-phospho-D-ribosyl)-4-imidazolecarboxamide (R04640, EC 5.3.1.16). Catalysed by phosphoribosylformimino-5-aminoimidazole carboxamide ribotide isomerase: hisA (K3166_01310).
(5) N-(5'-Phospho-D-1'-ribulosylformimino)-5-amino-1-(5''-phospho-D-ribosyl)-4-imidazolecarboxamide => D-erythro-1-(Imidazol-4-yl)glycerol 3-phosphate. N-(5'-Phospho-D-1'-ribulosylformimino)-5-amino-1-(5''-phospho-D-ribosyl)-4-imidazolecarboxamide + L-Glutamine <=> D-erythro-1-(Imidazol-4-yl)glycerol 3-phosphate + 1-(5'-Phosphoribosyl)-5-amino-4-imidazolecarboxamide + L-Glutamate (R04558, EC 4.3.2.10). Catalysed by imidazole glycerol-phosphate synthase subunit HisF: hisF (K3166_01315); imidazole glycerol-phosphate synthase subunit HisH: hisH (K3166_01305).
(6) D-erythro-1-(Imidazol-4-yl)glycerol 3-phosphate => 3-(Imidazol-4-yl)-2-oxopropyl phosphate. D-erythro-1-(Imidazol-4-yl)glycerol 3-phosphate <=> 3-(Imidazol-4-yl)-2-oxopropyl phosphate + H2O (R03457, EC 4.2.1.19). Catalysed by imidazoleglycerol-phosphate dehydratase: hisB (K3166_01300).
(7) 3-(Imidazol-4-yl)-2-oxopropyl phosphate => L-Histidinol phosphate. L-Histidinol phosphate + 2-Oxoglutarate <=> 3-(Imidazol-4-yl)-2-oxopropyl phosphate + L-Glutamate (R03243, EC 2.6.1.9). Catalysed by histidinol-phosphate aminotransferase: K3166_12000.
(8) L-Histidinol phosphate => L-Histidinol. L-Histidinol phosphate + H2O <=> L-Histidinol + Orthophosphate (R03013, EC 3.1.3.15). Catalysed by histidinol-phosphatase: hisN (K3166_00075).
(9) L-Histidinol => L-Histidinal. L-Histidinol + NAD+ <=> L-Histidinal + NADH + H+ (R03012, EC 1.1.1.23). Catalysed by histidinol dehydrogenase: hisD (K3166_03540).
(10) L-Histidinal => L-Histidine. L-Histidinal + H2O + NAD+ <=> L-Histidine + NADH + H+ (R01163, EC 1.1.1.23). Catalysed by histidinol dehydrogenase: hisD.

Shikimate pathway, phosphoenolpyruvate + erythrose-4P => chorismate (module M00022, complete in this genome)
(1) Phosphoenolpyruvate + D-Erythrose 4-phosphate => 2-Dehydro-3-deoxy-D-arabino-heptonate 7-phosphate. Phosphoenolpyruvate + D-Erythrose 4-phosphate + H2O <=> 2-Dehydro-3-deoxy-D-arabino-heptonate 7-phosphate + Orthophosphate (R01826, EC 2.5.1.54). Catalysed by 3-deoxy-7-phosphoheptulonate synthase: K3166_04090.
(2) 2-Dehydro-3-deoxy-D-arabino-heptonate 7-phosphate => 3-Dehydroquinate. 2-Dehydro-3-deoxy-D-arabino-heptonate 7-phosphate <=> 3-Dehydroquinate + Orthophosphate (R03083, EC 4.2.3.4). Catalysed by 3-dehydroquinate synthase: aroB (K3166_07655).
(3) 3-Dehydroquinate => 3-Dehydroshikimate. 3-Dehydroquinate <=> 3-Dehydroshikimate + H2O (R03084, EC 4.2.1.10). Catalysed by 3-dehydroquinate dehydratase II: K3166_08245.
(4) 3-Dehydroshikimate => Shikimate. Shikimate + NADP+ <=> 3-Dehydroshikimate + NADPH + H+ (R02413, EC 1.1.1.25). Catalysed by shikimate dehydrogenase: K3166_12800.
(5) Shikimate => Shikimate 3-phosphate. ATP + Shikimate <=> ADP + Shikimate 3-phosphate (R02412, EC 2.7.1.71). Catalysed by shikimate kinase: K3166_07650.
(6) Shikimate 3-phosphate => 5-O-(1-Carboxyvinyl)-3-phosphoshikimate. Phosphoenolpyruvate + Shikimate 3-phosphate <=> Orthophosphate + 5-O-(1-Carboxyvinyl)-3-phosphoshikimate (R03460, EC 2.5.1.19). Catalysed by 3-phosphoshikimate 1-carboxyvinyltransferase: aroA (K3166_05060).
(7) 5-O-(1-Carboxyvinyl)-3-phosphoshikimate => Chorismate. 5-O-(1-Carboxyvinyl)-3-phosphoshikimate <=> Chorismate + Orthophosphate (R01714, EC 4.2.3.5). Catalysed by chorismate synthase: aroC (K3166_00905).

Tryptophan biosynthesis, chorismate => tryptophan (module M00023, complete in this genome)
(1) Chorismate => Anthranilate. Chorismate + Ammonia <=> Anthranilate + Pyruvate + H2O (R00985, EC 4.1.3.27). Catalysed by anthranilate synthase component I: trpE (K3166_05965); anthranilate synthase component II: K3166_05950. Alternatively: Chorismate + L-Glutamine <=> Anthranilate + Pyruvate + L-Glutamate (R00986, EC 4.1.3.27). Catalysed by anthranilate synthase component I: trpE; anthranilate synthase component II: K3166_05950.
(2) Anthranilate => N-(5-Phospho-D-ribosyl)anthranilate. N-(5-Phospho-D-ribosyl)anthranilate + Diphosphate <=> Anthranilate + 5-Phospho-alpha-D-ribose 1-diphosphate (R01073, EC 2.4.2.18). Catalysed by anthranilate phosphoribosyltransferase: trpD (K3166_05945).
(3) N-(5-Phospho-D-ribosyl)anthranilate <=> 1-(2-Carboxyphenylamino)-1-deoxy-D-ribulose 5-phosphate (R03509, EC 5.3.1.24). Catalysed by phosphoribosylanthranilate isomerase: K3166_04960.
(4) 1-(2-Carboxyphenylamino)-1-deoxy-D-ribulose 5-phosphate => Indoleglycerol phosphate. 1-(2-Carboxyphenylamino)-1-deoxy-D-ribulose 5-phosphate <=> Indoleglycerol phosphate + CO2 + H2O (R03508, EC 4.1.1.48). Catalysed by indole-3-glycerol phosphate synthase: trpC (K3166_05940).
(5) Indoleglycerol phosphate => L-Tryptophan. L-Serine + Indoleglycerol phosphate <=> L-Tryptophan + D-Glyceraldehyde 3-phosphate + H2O (R02722, EC 4.2.1.20). Catalysed by tryptophan synthase alpha chain: trpA (K3166_06820); tryptophan synthase beta chain: trpB (K3166_06815).

Ornithine biosynthesis, glutamate => ornithine (module M00028, complete in this genome)
(1) L-Glutamate => N-Acetyl-L-glutamate. Acetyl-CoA + L-Glutamate <=> CoA + N-Acetyl-L-glutamate (R00259, EC 2.3.1.1). Catalysed by glutamate N-acetyltransferase / amino-acid N-acetyltransferase: argJ (K3166_04405).
(2) N-Acetyl-L-glutamate => N-Acetyl-L-glutamate 5-phosphate. ATP + N-Acetyl-L-glutamate <=> ADP + N-Acetyl-L-glutamate 5-phosphate (R02649, EC 2.7.2.8). Catalysed by acetylglutamate kinase: argB (K3166_11605).
(3) N-Acetyl-L-glutamate 5-phosphate => N-Acetyl-L-glutamate 5-semialdehyde. N-Acetyl-L-glutamate 5-semialdehyde + Orthophosphate + NADP+ <=> N-Acetyl-L-glutamate 5-phosphate + NADPH + H+ (R03443, EC 1.2.1.38). Catalysed by N-acetyl-gamma-glutamyl-phosphate reductase: argC (K3166_09145).
(4) N-Acetyl-L-glutamate 5-semialdehyde => N-Acetylornithine. N-Acetylornithine + 2-Oxoglutarate <=> N-Acetyl-L-glutamate 5-semialdehyde + L-Glutamate (R02283, EC 2.6.1.11). Catalysed by acetylornithine/N-succinyldiaminopimelate aminotransferase: K3166_00185.
(5) N-Acetylornithine => L-Ornithine. N-Acetylornithine + H2O <=> Acetate + L-Ornithine (R00669, EC 3.5.1.16). Catalysed by acetylornithine deacetylase: argE (K3166_07760). Alternatively: N-Acetylornithine + L-Glutamate <=> L-Ornithine + N-Acetyl-L-glutamate (R02282, EC 2.3.1.35). Catalysed by glutamate N-acetyltransferase / amino-acid N-acetyltransferase: argJ.

Glycolysis, core module involving three-carbon compounds (module M00002, complete in this genome)
(1) Glycerone phosphate <=> D-Glyceraldehyde 3-phosphate. D-Glyceraldehyde 3-phosphate <=> Glycerone phosphate (R01015, EC 5.3.1.1). Catalysed by triosephosphate isomerase (TIM): tpiA (K3166_05975).
(2) D-Glyceraldehyde 3-phosphate <=> 3-Phospho-D-glyceroyl phosphate. D-Glyceraldehyde 3-phosphate + Orthophosphate + NAD+ <=> 3-Phospho-D-glyceroyl phosphate + NADH + H+ (R01061, EC 1.2.1.12). Catalysed by glyceraldehyde 3-phosphate dehydrogenase (phosphorylating): gap (K3166_04535).
(3) 3-Phospho-D-glyceroyl phosphate <=> 3-Phospho-D-glycerate. ATP + 3-Phospho-D-glycerate <=> ADP + 3-Phospho-D-glyceroyl phosphate (R01512, EC 2.7.2.3). Catalysed by phosphoglycerate kinase: K3166_04540.
(4) 3-Phospho-D-glycerate <=> 2-Phospho-D-glycerate. 2-Phospho-D-glycerate <=> 3-Phospho-D-glycerate (R01518, EC 5.4.2.11). Catalysed by 2,3-bisphosphoglycerate-dependent phosphoglycerate mutase: gpmA (K3166_13280).
(5) 2-Phospho-D-glycerate <=> Phosphoenolpyruvate. 2-Phospho-D-glycerate <=> Phosphoenolpyruvate + H2O (R00658, EC 4.2.1.11). Catalysed by enolase 1/2/3: eno (K3166_06700).
(6) Phosphoenolpyruvate => Pyruvate. ATP + Pyruvate <=> ADP + Phosphoenolpyruvate (R00200, EC 2.7.1.40). Catalysed by pyruvate kinase: pyk (K3166_00825).

Threonine biosynthesis, aspartate => homoserine => threonine (module M00018, complete in this genome)
(1) L-Aspartate => 4-Phospho-L-aspartate. Reaction R00480 (K3166_11105), as in step 1 of module M00016.
(2) 4-Phospho-L-aspartate => L-Aspartate 4-semialdehyde. Reaction R02291 (K3166_05125), as in step 2 of module M00016.
(3) L-Aspartate 4-semialdehyde => L-Homoserine. L-Homoserine + NAD+ <=> L-Aspartate 4-semialdehyde + NADH + H+ (R01773, EC 1.1.1.3). Catalysed by homoserine dehydrogenase: K3166_00050. Alternatively: L-Homoserine + NADP+ <=> L-Aspartate 4-semialdehyde + NADPH + H+ (R01775, EC 1.1.1.3). Catalysed by homoserine dehydrogenase: K3166_00050.
(4) L-Homoserine => O-Phospho-L-homoserine. ATP + L-Homoserine <=> ADP + O-Phospho-L-homoserine (R01771, EC 2.7.1.39). Catalysed by homoserine kinase type II: thrB (K3166_09255).
(5) O-Phospho-L-homoserine => L-Threonine. O-Phospho-L-homoserine + H2O <=> L-Threonine + Orthophosphate (R01466, EC 4.2.3.1). Catalysed by threonine synthase: thrC (K3166_03715).

Pentose phosphate pathway, non-oxidative phase, fructose-6P => ribose-5P (module M00007, complete in this genome)
(1) D-Fructose 6-phosphate + D-Glyceraldehyde 3-phosphate <=> D-Erythrose 4-phosphate + D-Xylulose 5-phosphate (R01067, EC 2.2.1.1). Catalysed by transketolase: tkt (K3166_04530).
(2) D-Erythrose 4-phosphate + D-Fructose 6-phosphate <=> Sedoheptulose 7-phosphate + D-Glyceraldehyde 3-phosphate. Sedoheptulose 7-phosphate + D-Glyceraldehyde 3-phosphate <=> D-Erythrose 4-phosphate + D-Fructose 6-phosphate (R08575, EC 2.2.1.2). Catalysed by transaldolase: fsa (K3166_03865).
(3) Sedoheptulose 7-phosphate + D-Glyceraldehyde 3-phosphate <=> D-Ribose 5-phosphate + D-Xylulose 5-phosphate (R01641, EC 2.2.1.1). Catalysed by transketolase: tkt.
(4) D-Xylulose 5-phosphate <=> D-Ribulose 5-phosphate. D-Ribulose 5-phosphate <=> D-Xylulose 5-phosphate (R01529, EC 5.1.3.1). Catalysed by ribulose-phosphate 3-epimerase: rpe (K3166_12400).
(5) D-Ribulose 5-phosphate <=> D-Ribose 5-phosphate. D-Ribose 5-phosphate <=> D-Ribulose 5-phosphate (R01056, EC 5.3.1.6). Catalysed by ribose 5-phosphate isomerase B: K3166_06780.

Serine biosynthesis, glycerate-3P => serine (module M00020, complete in this genome)
(1) 3-Phospho-D-glycerate <=> 3-Phosphonooxypyruvate. 3-Phospho-D-glycerate + NAD+ <=> 3-Phosphonooxypyruvate + NADH + H+ (R01513, EC 1.1.1.95). Catalysed by D-3-phosphoglycerate dehydrogenase / 2-oxoglutarate reductase: serA (K3166_02995).
(2) 3-Phosphonooxypyruvate <=> O-Phospho-L-serine. O-Phospho-L-serine + 2-Oxoglutarate <=> 3-Phosphonooxypyruvate + L-Glutamate (R04173, EC 2.6.1.52). Catalysed by phosphoserine aminotransferase: K3166_02990.
(3) O-Phospho-L-serine => L-Serine. O-Phospho-L-serine + H2O <=> L-Serine + Orthophosphate (R00582, EC 3.1.3.3). Catalysed by phosphoserine phosphatase: serB (K3166_04850).

Phenylalanine biosynthesis, chorismate => phenylpyruvate => phenylalanine (module M00024, complete in this genome)
(1) Chorismate <=> Prephenate (R01715, EC 5.4.99.5). Catalysed by chorismate mutase: K3166_08160.
(2) Prephenate => Phenylpyruvate. Prephenate <=> Phenylpyruvate + H2O + CO2 (R01373, EC 4.2.1.51). Catalysed by prephenate dehydratase: K3166_01055.
(3) Phenylpyruvate => L-Phenylalanine. L-Phenylalanine + 2-Oxoglutarate <=> Phenylpyruvate + L-Glutamate (R00694, EC 2.6.1.57, 2.6.1.9). Catalysed by histidinol-phosphate aminotransferase: K3166_12000; aromatic-amino-acid transaminase: K3166_09965.

Citrate cycle, first carbon oxidation, oxaloacetate => 2-oxoglutarate (module M00010, complete in this genome)
(1) Oxaloacetate + Acetyl-CoA => Citrate. Citrate + CoA <=> Acetyl-CoA + H2O + Oxaloacetate (R00351, EC 2.3.3.1). Catalysed by citrate synthase: K3166_05915.
(2) Citrate => Isocitrate. Citrate <=> cis-Aconitate + H2O (R01325, EC 4.2.1.3). Catalysed by aconitate hydratase A / 2-methylisocitrate dehydratase: acnA (K3166_00945). Then: Isocitrate <=> cis-Aconitate + H2O (R01900, EC 4.2.1.3). Catalysed by aconitate hydratase A / 2-methylisocitrate dehydratase: acnA. Alternatively: Citrate <=> Isocitrate (R01324, EC 4.2.1.3). Catalysed by aconitate hydratase A / 2-methylisocitrate dehydratase: acnA.
(3) Isocitrate => 2-Oxoglutarate. Isocitrate + NADP+ <=> Oxalosuccinate + NADPH + H+ (R01899, EC 1.1.1.42). Catalysed by isocitrate dehydrogenase: K3166_07000. Then: Oxalosuccinate <=> 2-Oxoglutarate + CO2 (R00268, EC 1.1.1.42). Catalysed by isocitrate dehydrogenase: K3166_07000. Alternatively: Isocitrate + NADP+ <=> 2-Oxoglutarate + CO2 + NADPH + H+ (R00267, EC 1.1.1.42). Catalysed by isocitrate dehydrogenase: K3166_07000.

Proline biosynthesis, glutamate => proline (module M00015, complete in this genome)
(1) L-Glutamate => L-Glutamyl 5-phosphate. ATP + L-Glutamate <=> ADP + L-Glutamyl 5-phosphate (R00239, EC 2.7.2.11). Catalysed by glutamate 5-kinase: proB (K3166_02800), proB (K3166_05300).
(2) L-Glutamyl 5-phosphate => L-Glutamate 5-semialdehyde. L-Glutamate 5-semialdehyde + Orthophosphate + NADP+ <=> L-Glutamyl 5-phosphate + NADPH + H+ (R03313, EC 1.2.1.41). Catalysed by glutamate-5-semialdehyde dehydrogenase: K3166_05290.
(3) L-Glutamate 5-semialdehyde => (S)-1-Pyrroline-5-carboxylate. L-Glutamate 5-semialdehyde <=> (S)-1-Pyrroline-5-carboxylate + H2O (R03314). Non-enzymatic.
(4) (S)-1-Pyrroline-5-carboxylate => L-Proline. L-Proline + NADP+ <=> (S)-1-Pyrroline-5-carboxylate + NADPH + H+ (R01251, EC 1.5.1.2). Catalysed by pyrroline-5-carboxylate reductase: K3166_05295.

Arginine biosynthesis, ornithine => arginine (module M00844, complete in this genome)
(1) Carbamoyl phosphate + L-Ornithine => L-Citrulline. Carbamoyl phosphate + L-Ornithine <=> Orthophosphate + L-Citrulline (R01398, EC 2.1.3.3). Catalysed by ornithine carbamoyltransferase: argF (K3166_00190).
(2) L-Citrulline + L-Aspartate => N-(L-Arginino)succinate. ATP + L-Citrulline + L-Aspartate <=> AMP + Diphosphate + N-(L-Arginino)succinate (R01954, EC 6.3.4.5). Catalysed by argininosuccinate synthase: K3166_07145.
(3) N-(L-Arginino)succinate => L-Arginine + Fumarate. N-(L-Arginino)succinate <=> Fumarate + L-Arginine (R01086, EC 4.3.2.1). Catalysed by argininosuccinate lyase: argH (K3166_03040).

Methionine biosynthesis, aspartate => homoserine => methionine (module M00017, partly present)
(1) L-Aspartate => 4-Phospho-L-aspartate. Reaction R00480 (K3166_11105), as in step 1 of module M00016.
(2) 4-Phospho-L-aspartate => L-Aspartate 4-semialdehyde. Reaction R02291 (K3166_05125), as in step 2 of module M00016.
(3) L-Aspartate 4-semialdehyde => L-Homoserine. Reaction R01773 (K3166_00050), as in step 3 of module M00018. Alternatively: Reaction R01775 (K3166_00050), as in step 3 of module M00018.
(4) L-Homoserine => O-Succinyl-L-homoserine. Succinyl-CoA + L-Homoserine <=> CoA + O-Succinyl-L-homoserine (R01777, EC 2.3.1.46). Catalysed by homoserine O-acetyltransferase/O-succinyltransferase: K3166_12005.
(5) O-Succinyl-L-homoserine => L-Cystathionine. Reaction R03260. No gene is listed for this step.
(6) From the product of step 3: L-Homoserine => O-Phospho-L-homoserine. Reaction R01771 (thrB), as in step 4 of module M00018.
(7) O-Phospho-L-homoserine => L-Cystathionine. Reaction R13363. No gene is listed for this step.
(8) L-Cystathionine => L-Homocysteine. L-Cystathionine + H2O <=> L-Homocysteine + Ammonia + Pyruvate (R01286, EC 4.4.1.13). Catalysed by cysteine-S-conjugate beta-lyase: metC (K3166_02755).
(9) L-Homocysteine => L-Methionine. 5-Methyltetrahydrofolate + L-Homocysteine <=> Tetrahydrofolate + L-Methionine (R00946, EC 2.1.1.13). Catalysed by 5-methyltetrahydrofolate--homocysteine methyltransferase: metH (K3166_01720).

Isoleucine biosynthesis, pyruvate => 2-oxobutanoate (module M00535, partly present)
(1) Pyruvate => (R)-2-Methylmalate. Reaction R07399. No gene is listed for this step.
(2) (R)-2-Methylmalate => 2-Methylmaleate. (R)-2-Methylmalate <=> 2-Methylmaleate + H2O (R03896, EC 4.2.1.35). Catalysed by 3-isopropylmalate/(R)-2-methylmalate dehydratase large subunit: leuC (K3166_02535); 3-isopropylmalate/(R)-2-methylmalate dehydratase small subunit: leuD (K3166_02525).
(3) 2-Methylmaleate => D-erythro-3-Methylmalate. 2-Methylmaleate + H2O <=> D-erythro-3-Methylmalate (R03898, EC 4.2.1.35). Catalysed by 3-isopropylmalate/(R)-2-methylmalate dehydratase large subunit: leuC; 3-isopropylmalate/(R)-2-methylmalate dehydratase small subunit: leuD.
(4) D-erythro-3-Methylmalate => 2-Oxobutanoate. 2-Oxobutanoate + CO2 + NADH + H+ <=> D-erythro-3-Methylmalate + NAD+ (R00994, EC 1.1.1.85). Catalysed by 3-isopropylmalate dehydrogenase: leuB (K3166_04325).

Further reactions
N-Acetyl-L-citrulline => L-Citrulline. N-Acetyl-L-citrulline + H2O <=> Acetate + L-Citrulline (R09107, EC 3.5.1.16). Catalysed by acetylornithine deacetylase: argE.
L-Threonine => 2-Oxobutanoate. L-Threonine <=> 2-Oxobutanoate + Ammonia (R00996, EC 4.3.1.19). Catalysed by threonine dehydratase: K3166_04155, K3166_09195.
L-Methionine => S-Adenosyl-L-methionine. Orthophosphate + Diphosphate + S-Adenosyl-L-methionine <=> ATP + L-Methionine + H2O (R00177, EC 2.5.1.6). Catalysed by S-adenosylmethionine synthetase: metK (K3166_00550).
D-Fructose 6-phosphate <=> D-Fructose 1,6-bisphosphate. ATP + D-Fructose 6-phosphate <=> ADP + D-Fructose 1,6-bisphosphate (R00756, EC 2.7.1.11). Catalysed by 6-phosphofructokinase 2: K3166_11920.
D-Fructose 1,6-bisphosphate <=> D-Glyceraldehyde 3-phosphate. D-Fructose 1,6-bisphosphate <=> Glycerone phosphate + D-Glyceraldehyde 3-phosphate (R01068, EC 4.1.2.13). Catalysed by fructose-bisphosphate aldolase, class I: K3166_04550, K3166_11820.
3-(4-Hydroxyphenyl)pyruvate => L-Tyrosine. L-Tyrosine + 2-Oxoglutarate <=> 3-(4-Hydroxyphenyl)pyruvate + L-Glutamate (R00734, EC 2.6.1.57, 2.6.1.9). Catalysed by histidinol-phosphate aminotransferase: K3166_12000; aromatic-amino-acid transaminase: K3166_09965.
Prephenate => L-Arogenate. Oxaloacetate + L-Arogenate <=> L-Aspartate + Prephenate (R01731, EC 2.6.1.57). Catalysed by aromatic-amino-acid transaminase: K3166_09965.
L-Arogenate => L-Phenylalanine. L-Arogenate <=> L-Phenylalanine + H2O + CO2 (R00691, EC 4.2.1.51). Catalysed by prephenate dehydratase: K3166_01055.
L-Serine => O-Acetyl-L-serine. L-Serine + Acetyl-CoA <=> O-Acetyl-L-serine + CoA (R00586, EC 2.3.1.30). Catalysed by serine O-acetyltransferase: K3166_08520.
D-Ribose 5-phosphate => 5-Phospho-alpha-D-ribose 1-diphosphate. ATP + D-Ribose 5-phosphate <=> AMP + 5-Phospho-alpha-D-ribose 1-diphosphate (R01049, EC 2.7.6.1). Catalysed by ribose-phosphate pyrophosphokinase: K3166_00065, prs (K3166_01585), K3166_11950.
3-Methyl-2-oxobutanoic acid => alpha-Isopropylmalate. alpha-Isopropylmalate + CoA <=> Acetyl-CoA + 3-Methyl-2-oxobutanoic acid + H2O (R01213, EC 2.3.3.13). Catalysed by 2-isopropylmalate synthase: leuA (K3166_04810).
alpha-Isopropylmalate => (2R,3S)-3-Isopropylmalate. (2R,3S)-3-Isopropylmalate <=> alpha-Isopropylmalate (R10170, EC 4.2.1.33). Catalysed by 3-isopropylmalate/(R)-2-methylmalate dehydratase large subunit: leuC; 3-isopropylmalate/(R)-2-methylmalate dehydratase small subunit: leuD.
(2R,3S)-3-Isopropylmalate => 4-Methyl-2-oxopentanoate. (2R,3S)-3-Isopropylmalate + NAD+ <=> 4-Methyl-2-oxopentanoate + CO2 + NADH + H+ (R10052, EC 1.1.1.85). Catalysed by 3-isopropylmalate dehydrogenase: leuB.
L-Aspartate => L-Asparagine. ATP + L-Aspartate + L-Glutamine + H2O <=> AMP + Diphosphate + L-Asparagine + L-Glutamate (R00578, EC 6.3.5.4). Catalysed by asparagine synthase (glutamine-hydrolysing): K3166_05685, K3166_12410.
L-Glutamate => L-Glutamine. ATP + L-Glutamate + Ammonia <=> ADP + Orthophosphate + L-Glutamine (R00253, EC 6.3.1.2). Catalysed by glutamine synthetase: K3166_02925, glnA (K3166_09155).
L-Glutamine => L-Glutamate. 2 L-Glutamate + NADP+ <=> L-Glutamine + 2-Oxoglutarate + NADPH + H+ (R00114, EC 1.4.1.13). Catalysed by glutamate synthase (NADPH) large chain: gltB (K3166_12055); glutamate synthase (NADPH) small chain: K3166_12060.
L-Threonine <=> Glycine. L-Threonine <=> Glycine + Acetaldehyde (R00751, EC 4.1.2.48). Catalysed by threonine aldolase: K3166_13315.
Glycine <=> L-Serine. 5,10-Methylenetetrahydrofolate + Glycine + H2O <=> Tetrahydrofolate + L-Serine (R00945, EC 2.1.2.1). Catalysed by glycine hydroxymethyltransferase: K3166_06785.
L-Serine => Pyruvate. L-Serine <=> Pyruvate + Ammonia (R00220, EC 4.3.1.17, 4.3.1.19). Catalysed by L-serine dehydratase: K3166_11755; threonine dehydratase: K3166_04155, K3166_09195.
(S)-1-Pyrroline-5-carboxylate => L-Proline. L-Proline + NAD+ <=> (S)-1-Pyrroline-5-carboxylate + NADH + H+ (R01248, EC 1.5.1.2). Catalysed by pyrroline-5-carboxylate reductase: K3166_05295.
L-Phenylalanine => L-Tyrosine. Tetrahydrobiopterin + L-Phenylalanine + Oxygen <=> Dihydrobiopterin + L-Tyrosine + H2O (R01795, EC 1.14.16.1). Catalysed by phenylalanine-4-hydroxylase: phhA (K3166_11265).
L-Histidinol => L-Histidine. L-Histidinol + 2 NAD+ + H2O <=> L-Histidine + 2 NADH + 2 H+ (R01158, EC 1.1.1.23). Catalysed by histidinol dehydrogenase: hisD.
L-Leucine <=> 4-Methyl-2-oxopentanoate. L-Leucine + 2-Oxoglutarate <=> 4-Methyl-2-oxopentanoate + L-Glutamate (R01090, EC 2.6.1.42). Catalysed by branched-chain amino acid aminotransferase: K3166_06250, K3166_07730.

Modules complete in this genome
Valine/isoleucine biosynthesis, pyruvate => valine / 2-oxobutanoate => isoleucine (M00019)
Serine biosynthesis, glycerate-3P => serine (M00020)
Cysteine biosynthesis, serine => cysteine (M00021)
Shikimate pathway, phosphoenolpyruvate + erythrose-4P => chorismate (M00022)
Tryptophan biosynthesis, chorismate => tryptophan (M00023)
Phenylalanine biosynthesis, chorismate => phenylpyruvate => phenylalanine (M00024)
Histidine biosynthesis, PRPP => histidine (M00026)
Ornithine biosynthesis, glutamate => ornithine (M00028)
Citrate cycle, first carbon oxidation, oxaloacetate => 2-oxoglutarate (M00010)
Glycolysis, core module involving three-carbon compounds (M00002)
PRPP biosynthesis, ribose-5P => PRPP (M00005)
Pentose phosphate pathway, non-oxidative phase, fructose-6P => ribose-5P (M00007)
Proline biosynthesis, glutamate => proline (M00015)
Lysine biosynthesis, succinyl-DAP pathway, aspartate => lysine (M00016)
Threonine biosynthesis, aspartate => homoserine => threonine (M00018)
Isoleucine biosynthesis, threonine => 2-oxobutanoate => isoleucine (M00570)
Leucine biosynthesis, 2-oxoisovalerate => 2-oxoisocaproate (M00432)
Arginine biosynthesis, ornithine => arginine (M00844)
